Streptomycin biosynthesis in Sebaldella termitidis (strain ATCC 33386 / NCTC 11300)
Subsystem of Path2Models BMID000000141070, a genome-scale metabolic model of Sebaldella termitidis (strain ATCC 33386 / NCTC 11300). It holds 7 reactions and 13 genes.
The model assigns no subsystems; reactions are grouped by the KEGG pathway of their KEGG reaction, so a group may be only a fragment of its pathway. Arrows are two-way because the pipeline did not curate directions.

1. ATP:D-glucose 6-phosphotransferase, EC 2.7.1.1, 2.7.1.2
   H(+) + beta-D-glucose 6-phosphate(2-) + ADP <-> ATP + D-glucopyranose  (intracellular)
   Genes: Sterm_1103 or Sterm_3072
   KEGG R00299

2. dTDP-6-deoxy-L-talose:NADP+ 4-oxidoreductase, EC 1.1.1.133, 1.1.1.134
   H(+) + dTDP-4-dehydro-6-deoxy-L-mannose(2-) + NADPH <-> NADP(+) + dTDP-6-deoxy-beta-L-mannose  (intracellular)
   Genes: Sterm_2402 or MetaCyc_GHLD_2413_MONOMER
   KEGG R02776, R02777

3. dTDP-4-dehydro-6-deoxy-D-glucose 3,5-epimerase, EC 5.1.3.13
   dTDP-4-dehydro-6-deoxy-L-mannose(2-) <-> dTDP-4-dehydro-6-deoxy-alpha-D-glucose  (intracellular)
   Genes: Sterm_2403 or MetaCyc_GHLD_2414_MONOMER
   KEGG R06514

4. dTDPglucose 4,6-hydro-lyase, EC 4.2.1.46
   H2O + dTDP-4-dehydro-6-deoxy-alpha-D-glucose <-> dTDP-alpha-D-glucose  (intracellular)
   Genes: Sterm_2401 or MetaCyc_GHLD_2412_MONOMER
   KEGG R06513

5. dTTP:alpha-D-glucose-1-phosphate thymidylyltransferase, EC 2.7.7.24, 2.7.7.33
   H(+) + diphosphate(3-) + dTDP-alpha-D-glucose <-> H(+) + dTTP(3-) + alpha-D-glucose 1-phosphate(2-)  (intracellular)
   Genes: Sterm_2411 or MetaCyc_GHLD_2422_MONOMER
   KEGG R02328

6. alpha-D-Glucose 1-phosphate 1,6-phosphomutase, EC 5.4.2.2, 5.4.2.5
   beta-D-glucose 6-phosphate(2-) <-> alpha-D-glucose 1-phosphate(2-)  (intracellular)
   Genes: Sterm_3321
   KEGG R08639

7. myo-Inositol:NAD+ 2-oxidoreductase, EC 1.1.1.18
   H(+) + NADH(2-) + 2,4,6/3,5-pentahydroxycyclohexanone <-> myo-inositol + NAD(+)  (intracellular)
   Genes: Sterm_4008 or Sterm_4014
   KEGG R01183

Genes: Sterm_1103, Sterm_3072, Sterm_2402, MetaCyc_GHLD_2413_MONOMER, Sterm_2403, MetaCyc_GHLD_2414_MONOMER, Sterm_2401, MetaCyc_GHLD_2412_MONOMER, Sterm_2411, MetaCyc_GHLD_2422_MONOMER, Sterm_3321, Sterm_4008, Sterm_4014